S27_minglc_871_04-11-2021 (andreas-wagner-uzh/community-assembly-2022): Riboflavin metabolism
Organism: an organism or community that the file does not name
6 reactions.
The model file names no subsystems; reactions are grouped by the subsystem or pathway that their identifiers have in BiGG, VMH, KEGG or MetaCyc, so a group may be only a fragment of its pathway.

reaction | equation | compartment | EC | gene rule | PMID
R00425: GTP 7,8-8,9-dihydrolase (pyrophosphate-forming) | 3 H2O + GTP -> PPi + for + 25drapp | cytosol | - | - | -
R03459: 2,5-Diamino-6-hydroxy-4-(5-phosphoribosylamino)-pyrimidine | H2O + 25drapp -> NH3 + 5apru | cytosol | - | - | -
R07281: 3,4-Dihydroxy-2-butanone 4-phosphate synthase | ru5p-D -> for + db4p | cytosol | - | - | -
R04457: 6,7-Dimethyl-8-(1-D-ribityl)lumazine:6,7-dimethyl-8-(1-D-ribityl) | 4r5au + db4p -> 2 H2O + Phosphate + dmlz | cytosol | - | - | -
R08574: CTP:riboflavin 5'-phosphotransferase | CTP + Riboflavin -> fmn + cdp | cytosol | - | - | -
R00548: Riboflavin-5-phosphate phosphohydrolase (acid optimum) | H2O + fmn -> Phosphate + Riboflavin | cytosol | - | - | -